Pathway: Degradation of aromatic compounds - Saccharolobus caldissimus
KEGG pathway scas01220
Organism: Saccharolobus caldissimus (Prokaryotes > Archaea > Thermoproteota > Saccharolobus)
Genes are placed on KEGG's reference pathway by orthology. The organism may not use every step.
Only part of this genome's gene assignments is listed here.
Class: Pathway map

[Reactions]
2-Hydroxy-2,4-pentadienoate => 4-Hydroxy-2-oxopentanoate. 2-Hydroxy-2,4-pentadienoate + H2O <=> 4-Hydroxy-2-oxopentanoate (R02601, EC 4.2.1.80). Catalysed by 2-keto-4-pentenoate hydratase: SACC_22650.
trans-Cinnamate => cis-3-(3-Carboxyethenyl)-3,5-cyclohexadiene-1,2-diol. trans-Cinnamate + Oxygen + NADH + H+ <=> cis-3-(3-Carboxyethenyl)-3,5-cyclohexadiene-1,2-diol + NAD+ (R06783, EC 1.14.12.19). Catalysed by 3-phenylpropionate/trans-cinnamate dioxygenase ferredoxin reductase component: SACC_14700.
2-Carboxy-2,5-dihydro-5-oxofuran-2-acetate => 2-Oxo-2,3-dihydrofuran-5-acetate. 2-Carboxy-2,5-dihydro-5-oxofuran-2-acetate <=> 2-Oxo-2,3-dihydrofuran-5-acetate + CO2 (R03470, EC 4.1.1.44). Catalysed by 4-carboxymuconolactone decarboxylase: pcaC (SACC_16410).
Phenol => 4-Hydroxybenzoate. 4-Hydroxybenzoate <=> Phenol + CO2 (R01238, EC 4.1.1.61). Catalysed by flavin prenyltransferase: SACC_05930.
4-Hydroxyphenylacetate => 3,4-Dihydroxyphenylacetate. 4-Hydroxyphenylacetate + Oxygen + NADH + H+ <=> 3,4-Dihydroxyphenylacetate + NAD+ + H2O (R02698, EC 1.14.14.9). Catalysed by 4-hydroxyphenylacetate 3-monooxygenase: SACC_13250.
2-Chloromaleylacetate => 2-Maleylacetate. 2-Chloromaleylacetate + NADH <=> 2-Maleylacetate + NAD+ + Cl- (R05355, EC 1.3.1.32). Catalysed by maleylacetate reductase: SACC_17850.
Phenylpropanoate => cis-3-(Carboxy-ethyl)-3,5-cyclo-hexadiene-1,2-diol. Phenylpropanoate + Oxygen + NADH + H+ <=> cis-3-(Carboxy-ethyl)-3,5-cyclo-hexadiene-1,2-diol + NAD+ (R06782, EC 1.14.12.19). Catalysed by 3-phenylpropionate/trans-cinnamate dioxygenase ferredoxin reductase component: SACC_14700.
1-Hydroxymethylnaphthalene => 1-Naphthaldehyde. 1-Hydroxymethylnaphthalene + NAD+ <=> 1-Naphthaldehyde + NADH + H+ (R06917, EC 1.1.1.1). Catalysed by alcohol dehydrogenase, propanol-preferring: SACC_10680, SACC_14330, SACC_16600, SACC_17760.
(2-Naphthyl)methanol => 2-Naphthaldehyde. (2-Naphthyl)methanol + NAD+ <=> 2-Naphthaldehyde + NADH + H+ (R06927, EC 1.1.1.1). Catalysed by alcohol dehydrogenase, propanol-preferring: SACC_10680, SACC_14330, SACC_16600, SACC_17760.
2-Bromomaleylacetate => 2-Maleylacetate. 2-Bromomaleylacetate + NADH + H+ <=> 2-Maleylacetate + NAD+ + Bromide (R07781, EC 1.3.1.32). Catalysed by maleylacetate reductase: SACC_17850.
